One subsystem of AGORA2 Staphylococcus aureus subsp aureus E1410, a genome-scale metabolic model of Staphylococcus aureus subsp aureus E1410, version 2.01: 74 reactions and 32 genes.

reaction | equation | compartment | EC | gene rule | PMID
CDP-glycerol polyglycerophosphate glycerophosphotransferase | N-Acetyl-beta-D-mannosaminyl-1,4-N-acetyl-D- glucosaminyldiphosphoundecaprenol + 45 CDPglycerol ⇌ 45 CMP + 45 H+ + Prenol-45n teichoic acid | cytosol | - | SADG_RS10160 and unknown gene | -
D-alanine-polyphosphoribitol ligase | 45 D-alanine + 45 ATP + Prenol-45n teichoic acid → 45 AMP + 45 H2O + 45 Diphosphate + Prenol-45n teichoic acid-alanine substituted | cytosol | - | SADG_RS11275 and SADG_RS11260 and SADG_RS11265 and SADG_RS11270 | -
Teichoic acid D-alanine substituted export | Peptidoglycan polymer (n-1 subunits) + Prenol-45n teichoic acid-alanine substituted ⇌ glycerol teichoic acid (n=45), linked, D-ala substituted + Undecaprenyl phosphate | cytosol | - | (SADG_RS16400 or SADG_RS10155) and (SADG_RS16405 or SADG_RS10150) | -
UDP-N-acetylglucosamine:undecaprenylphosphate N-acetylglucosamine -1-phosphate transferase | UDP-N-acetyl-alpha-D-glucosamine(2-) + Undecaprenyl phosphate → UMP + Undecaprenyl diphospho N-acetyl-glucosamine | cytosol | 2.7.8.33 | SADG_RS10700 | -
Minor teichoic acid synthesis (n=30) | H2O + 30 UDP-N-acetyl-D-galactosamine(2-) + 30 UDPglucose ⇌ minor teichoic acid (acetylgalactosamine glucose phosphate, n=30) + 30 UDP + 30 UMP | cytosol | - | - | -
teichuronic acid n=45 unlinked GalNAc-GlcA repeated | 45 UDP-N-acetyl-D-galactosamine(2-) + 45 UDP-D-glucuronate ⇌ 45 H+ + teichuronic acid (GlcA + GalNac, 45 repeating unit) + 45 UDP + 45 UMP | cytosol | - | unknown genes and SADG_RS07555 and unknown genes | -
phospho-N-acetylmuramoyl-pentapeptide-transferase (gamma-glutamate) | UDP-N-acetylmuramoyl-L-alanyl-gamma-D-glutamyl-L-lysyl-D-alanyl-D-alanine + Undecaprenyl phosphate → Undecaprenyl-diphospho-N-acetylmuramoyl-L-alanyl-gamma-D-glutamyl-L-lysyl-D-alanyl-D-alanine + UMP | cytosol | 2.7.8.13 | SADG_RS12785 | -
UDP-N-acetylglucosamine-N-acetylmuramyl-(pentapeptide)pyrophosphoryl-undecaprenol N-acetylglucosamine transferase | Undecaprenyl-diphospho-N-acetylmuramoyl-L-alanyl-gamma-D-glutamyl-L-lysyl-D-alanyl-D-alanine + UDP-N-acetyl-alpha-D-glucosamine(2-) → H+ + Undecaprenyl-diphospho-N-acetylmuramoyl-(N-acetylglucosamine)-L-alanyl-gamma-D-glutamyl-L-lysyl-D-alanyl-D-alanine + UDP | cytosol | 2.4.1.227 | SADG_RS13970 | -
glutamine synthetase (uaaGgla) | ATP + Ammonium + Undecaprenyl-diphospho-N-acetylmuramoyl-(N-acetylglucosamine)-L-alanyl-gamma-D-glutamyl-L-lysyl-D-alanyl-D-alanine → ADP + H+ + phosphate + Undecaprenyl-diphospho-N-acetylmuramoyl-(N-acetylglucosamine)-L-alanyl-D-isoglutaminyl-L-lysyl-D-alanyl-D-alanine | cytosol | 6.3.1.2 | SADG_RS13405 | -
phospho-N-acetylmuramoyl-pentapeptide-transferase (meso-2,6-diaminopimelate) | Undecaprenyl phosphate + UDP-N-acetylmuramoyl-L-alanyl-D-glutamyl-meso-2,6-diaminopimeloyl-D-alanyl-D-alanine → Undecaprenyl-diphospho-N-acetylmuramoyl-L-alanyl-D-glutamyl-meso-2,6-diaminopimeloyl-D-alanyl-D-alanine + UMP | cytosol | 2.7.8.13 | SADG_RS12785 | -
UDP-N-acetylglucosamine-N-acetylmuramyl-(pentapeptide)pyrophosphoryl-undecaprenol N-acetylglucosamine transferase | UDP-N-acetyl-alpha-D-glucosamine(2-) + Undecaprenyl-diphospho-N-acetylmuramoyl-L-alanyl-D-glutamyl-meso-2,6-diaminopimeloyl-D-alanyl-D-alanine → H+ + Undecaprenyl-diphospho-N-acetylmuramoyl-(N-acetylglucosamine)-L-ala-D-glu-meso-2,6-diaminopimeloyl-D-ala-D-ala + UDP | cytosol | 2.4.1.227 | SADG_RS13970 | -
glutamine synthetase (uaagmda) | ATP + Ammonium + Undecaprenyl-diphospho-N-acetylmuramoyl-(N-acetylglucosamine)-L-ala-D-glu-meso-2,6-diaminopimeloyl-D-ala-D-ala → ADP + H+ + phosphate + Undecaprenyl-diphospho-N-acetylmuramoyl-(N-acetylglucosamine)-L-alanyl-D-glutaminyl-meso-2,6-diaminopimeloyl-D-alanyl-D-alanine | cytosol | 6.3.1.2 | SADG_RS13405 | -
Peptidoglycan subunit synthesis | Peptidoglycan polymer (n-1 subunits) + H+ + Undecaprenyl-diphospho-N-acetylmuramoyl-(N-acetylglucosamine)-L-ala-D-glu-meso-2,6-diaminopimeloyl-D-ala-D-ala → Peptidoglycan polymer (n subunits) + CO2 + Undecaprenyl diphosphate | cytosol | - | SADG_RS14120 or SADG_RS15410 | -
undecaprenyl-diphosphatase | H2O + Undecaprenyl diphosphate → H+ + phosphate + Undecaprenyl phosphate | cytosol | 3.6.1.27 | SADG_RS10380 | -
Teichoic acid glucose substituted export | Peptidoglycan polymer (n-1 subunits) + Prenol-45n teichoic acid-glucose substituted ⇌ glycerol teichoic acid (n=45), linked, glucose substituted + Undecaprenyl phosphate | cytosol | - | (SADG_RS16400 or SADG_RS10155) and (SADG_RS16405 or SADG_RS10150) | -
Teichoic acid unsubstituted export | Peptidoglycan polymer (n-1 subunits) + Prenol-45n teichoic acid ⇌ glycerol teichoic acid (n=45), linked, unsubstituted + Undecaprenyl phosphate | cytosol | - | (SADG_RS16400 or SADG_RS10155) and (SADG_RS10150 or SADG_RS16405) | -
Polyglycerol-phosphate alpha-glucosyltransferase | Prenol-45n teichoic acid + 45 UDPglucose ⇌ 45 H+ + Prenol-45n teichoic acid-glucose substituted + 45 UDP | cytosol | - | SADG_RS09795 or SADG_RS09800 or SADG_RS11805 | -
glucosamine-1-phosphate N-acetyltransferase | Acetyl-CoA + D-Glucosamine 1-phosphate → N-Acetyl-D-glucosamine 1-phosphate + CoA + H+ | cytosol | 2.3.1.157 | 585153.3.1057_5_4.peg | -
glutamine synthetase (uaaAgld) | ATP + Ammonium + Undecaprenyl-diphospho-N-acetylmuramoyl-(N-acetylglucosamine)-L-alanyl-D-glutamyl-L-lysyl-D-alanyl-D-alanine → ADP + H+ + phosphate + Undecaprenyl-diphospho-N-acetylmuramoyl-(N-acetylglucosamine)-L-alanyl-D-glutaminyl-L-lysyl-D-alanyl-D-alanine | cytosol | 6.3.1.2 | SADG_RS13405 | -
Hexadecanoyl(palmitoyl)-glycerol-3-phosphate O-acyltransferase | Glycerol 3-phosphate + fa6coa,Iso-C16:0 CoA Isohexadecanoyl-CoA ⇌ 1-hexadecanoyl-sn-glycerol 3-phosphate + CoA | cytosol | - | SADG_RS13655 and SADG_RS13010 | -
isoheptadecanoyl-UDP-glucosyltransferase (monoglucosyl) | 1,2-Diisoheptadecanoyl-sn-glycerol + UDPglucose ⇌ H+ + Monoglucosyl-1,2 diisoheptadecanoylglycerol + UDP | cytosol | - | SADG_RS11705 | -
isoheptadecanoyl-UDP-glucosyltransferase (diglucosyl) | Monoglucosyl-1,2 diisoheptadecanoylglycerol + UDPglucose ⇌ Diglucosyl-1,2 diisoheptadecanoylglycerol + H+ + UDP | cytosol | - | SADG_RS11705 | -
isoheptadecanoyl-lipoteichoic acid synthesis (n=24), linked, unsubstituted | 24 CDPglycerol + Diglucosyl-1,2 diisoheptadecanoylglycerol ⇌ 24 CMP + 24 H+ + Isoheptadecanoyllipoteichoic acid (n=24), linked, unsubstituted | cytosol | 2.7.8.12 | - | -
Isoheptadecanoyl-lipoteichoic acid synthesis n=24 linked glucose substituted | Isoheptadecanoyllipoteichoic acid (n=24), linked, unsubstituted + 24 UDPglucose ⇌ 24 H+ + Isoheptadecanoyllipoteichoic acid (n=24), linked, glucose substituted + 24 UDP | cytosol | - | SADG_RS09800 or SADG_RS09795 or SADG_RS11805 | -
Isoheptadecanoyl-lipoteichoic acid synthesis n=24 unlinked D-alanine substituted | 24 D-alanine + 24 ATP + Isoheptadecanoyllipoteichoic acid (n=24), linked, unsubstituted → 24 AMP + 24 H2O + Isoheptadecanoyllipoteichoic acid (n=24), linked, D-alanine substituted + 24 Diphosphate | cytosol | - | SADG_RS11275 | -
isoheptadecanoyl-lipoteichoic acid synthesis (n=24), linked, N-acetylglucosamine substituted | Isoheptadecanoyllipoteichoic acid (n=24), linked, unsubstituted + 24 UDP-N-acetyl-alpha-D-glucosamine(2-) ⇌ 24 H+ + Isoheptadecanoyllipoteichoic acid (n=24), linked, N-acetyl-D-glucosamine + 24 UDP | cytosol | 2.7.8.- | SADG_RS10700 | -
isopentadecanoyl-UDP-glucosyltransferase (monoglucosyl) | 1,2-Diisopentadecanoyl-sn-glycerol + UDPglucose ⇌ H+ + Monoglucosyl-1,2 diisopentadecanoylglycerol + UDP | cytosol | - | SADG_RS11705 | -
isopentadecanoyl-UDP-glucosyltransferase (diglucosyl) | Monoglucosyl-1,2 diisopentadecanoylglycerol + UDPglucose ⇌ Diglucosyl-1,2 diisopentadecanoylglycerol + H+ + UDP | cytosol | - | SADG_RS11705 | -
isotetradecanoyl-UDP-glucosyltransferase (monoglucosyl) | 1,2-Diisotetradecanoyl-sn-glycerol + UDPglucose ⇌ H+ + Monoglucosyl-1,2 diisotetradecanoylglycerol + UDP | cytosol | - | SADG_RS11705 | -
isotetradecanoyl-UDP-glucosyltransferase (diglucosyl) | Monoglucosyl-1,2 diisotetradecanoylglycerol + UDPglucose ⇌ Diglucosyl-1,2 diisotetradecanoylglycerol + H+ + UDP | cytosol | - | SADG_RS11705 | -
isohexadecanoyl-UDP-glucosyltransferase (monoglucosyl) | 1,2-Diisohexadecanoyl-sn-glycerol + UDPglucose ⇌ H+ + Monoglucosyl-1,2 diisohexadecanoylglycerol + UDP | cytosol | - | SADG_RS11705 | -
isohexadecanoyl-UDP-glucosyltransferase (diglucosyl) | Monoglucosyl-1,2 diisohexadecanoylglycerol + UDPglucose ⇌ Diglucosyl-1,2 diisohexadecanoylglycerol + H+ + UDP | cytosol | - | SADG_RS11705 | -
Myristoyl-UDP-glucosyltransferase monoglucosyl | 1,2-Diacyl-sn-glycerol (ditetradecanoyl, n-C14:0) + UDPglucose ⇌ H+ + Monoglucosyl-1,2 dimyristoylglycerol + UDP | cytosol | - | SADG_RS11705 | -
Myristoyl-UDP-glucosyltransferase diglucosyl | Monoglucosyl-1,2 dimyristoylglycerol + UDPglucose ⇌ Diglucosyl-1,2 dimyristoylglycerol + H+ + UDP | cytosol | - | SADG_RS11705 | -
phosphoglucosamine mutase | D-Glucosamine 1-phosphate ⇌ D-Glucosamine 6-phosphate | cytosol | 5.4.2.10 | 585153.3.2781_3.peg or 585153.3.768_3.peg | -
Palmitoyl-UDP-glucosyltransferase monoglucosyl | 1,2-Diacyl-sn-glycerol (dihexadecanoyl, n-C16:0) + UDPglucose ⇌ H+ + Monoglucosyl-1,2 dipalmitoylglycerol + UDP | cytosol | - | SADG_RS11705 | -
Palmitoyl-UDP-glucosyltransferase diglucosyl | Monoglucosyl-1,2 dipalmitoylglycerol + UDPglucose ⇌ Diglucosyl-1,2 dipalmitoylglycerol + H+ + UDP | cytosol | - | SADG_RS11705 | -
Stearoyl-glycerol-3-phosphate O-acyltransferase | Glycerol 3-phosphate + Stearoyl-CoA (n-C18:0CoA) → 1-octadecanoyl-sn-glycerol 3-phosphate + CoA | cytosol | - | SADG_RS13010 and SADG_RS13655 | -
Stearoyl-UDP-glucosyltransferase monoglucosyl | 1,2-Diacyl-sn-glycerol (dioctadecanoyl, n-C18:0) + UDPglucose → H+ + Monoglucosyl-1,2 distearoylglycerol + UDP | cytosol | - | SADG_RS11705 | -
Stearoyl-UDP-glucosyltransferase diglucosyl | Monoglucosyl-1,2 distearoylglycerol + UDPglucose → Diglucosyl-1,2 distearoylglycerol + H+ + UDP | cytosol | - | SADG_RS11705 | -
stearoyl-lipoteichoic acid synthesis (n=24), linked, unsubstituted | 24 CDPglycerol + Diglucosyl-1,2 distearoylglycerol ⇌ 24 CMP + 24 H+ + Stearoyllipoteichoic acid (n=24), linked, unsubstituted | cytosol | 2.7.8.12 | - | -
Stearoyl-lipoteichoic acsd synthesis n=24 linked glucose substituted | Stearoyllipoteichoic acid (n=24), linked, unsubstituted + 24 UDPglucose ⇌ 24 H+ + Stearoyllipoteichoic acid (n=24), linked, glucose substituted + 24 UDP | cytosol | - | SADG_RS09800 or SADG_RS09795 or SADG_RS11805 | -
Stearoyl-lipoteichoic acid synthesis n=24 unlinked D-alanine substituted | 24 D-alanine + 24 ATP + Stearoyllipoteichoic acid (n=24), linked, unsubstituted → 24 AMP + 24 H2O + 24 Diphosphate + Stearoyllipoteichoic acid (n=24), linked, D-alanine substituted | cytosol | - | SADG_RS11275 | -
stearoyl-lipoteichoic acid synthesis (n=24), linked, N-acetylglucosamine substituted | Stearoyllipoteichoic acid (n=24), linked, unsubstituted + 24 UDP-N-acetyl-alpha-D-glucosamine(2-) ⇌ 24 H+ + Stearoyllipoteichoic acid (n=24), linked, N-acetyl-D-glucosamine + 24 UDP | cytosol | 2.7.8.- | SADG_RS10700 | -
Tetradecanoyl-CoA(myristoyl)-glycerol-3-phosphate O-acyltransferase | Glycerol 3-phosphate + Tetradecanoyl-CoA (n-C14:0CoA) ⇌ 1-tetradecanoyl-sn-glycerol 3-phosphate + CoA | cytosol | - | SADG_RS13655 and SADG_RS13010 | -
anteisoheptadecanoyl-lipoteichoic acid synthesis (n=24), linked, unsubstituted | 24 CDPglycerol + Diglucosyl-1,2 dianteisoheptadecanoylglycerol ⇌ Anteisoheptadecanoyllipoteichoic acid (n=24), linked, unsubstituted + 24 CMP + 24 H+ | cytosol | 2.7.8.12 | - | -
Anteisoheptadecanoyl-lipoteichoic acid synthesis n=24 linked glucose substituted | Anteisoheptadecanoyllipoteichoic acid (n=24), linked, unsubstituted + 24 UDPglucose ⇌ Anteisoheptadecanoyllipoteichoic acid (n=24), linked, glucose substituted + 24 H+ + 24 UDP | cytosol | - | SADG_RS11805 or SADG_RS09795 or SADG_RS09800 | -
Anteisoheptadecanoyl-lipoteichoic acid synthesis n=24 unlinked D-alanine substituted | Anteisoheptadecanoyllipoteichoic acid (n=24), linked, unsubstituted + 24 D-alanine + 24 ATP → Anteisoheptadecanoyllipoteichoic acid (n=24), linked, D-alanine substituted + 24 AMP + 24 H2O + 24 Diphosphate | cytosol | - | SADG_RS11275 | -
anteisoheptadecanoyl-lipoteichoic acid synthesis (n=24), linked, N-acetylglucosamine substituted | Anteisoheptadecanoyllipoteichoic acid (n=24), linked, unsubstituted + 24 UDP-N-acetyl-alpha-D-glucosamine(2-) ⇌ Anteisoheptadecanoyllipoteichoic acid (n=24), linked, N-acetyl-D-glucosamine + 24 H+ + 24 UDP | cytosol | 2.7.8.- | SADG_RS10700 | -
Myristoyl-lipoteichoic acid synthesis n=24 linked glucose substituted | Myristoyllipoteichoic acid (n=24), linked, unsubstituted + 24 UDPglucose ⇌ 24 H+ + Myristoyllipoteichoic acid (n=24), linked, glucose substituted + 24 UDP | cytosol | - | SADG_RS09795 or SADG_RS09800 or SADG_RS11805 | -
Palmitoyl-lipoteichoic acid synthesis n=24 linked glucose substituted | Palmitoyllipoteichoic acid (n=24), linked, unsubstituted + 24 UDPglucose ⇌ 24 H+ + Palmitoyllipoteichoic acid (n=24), linked, glucose substituted + 24 UDP | cytosol | - | SADG_RS09795 or SADG_RS09800 or SADG_RS11805 | -
Anteisopentadecanoyl-lipoteichoic acid synthesis n=24 linked glucose substituted | Anteisopentadecanoyllipoteichoic acid (n=24), linked, unsubstituted + 24 UDPglucose ⇌ Anteisopentadecanoyllipoteichoic acid (n=24), linked, glucose substituted + 24 H+ + 24 UDP | cytosol | - | SADG_RS11805 or SADG_RS09800 or SADG_RS09795 | -
Isotetradecanoyl-lipoteichoic acid synthesis n=24 linked glucose substituted | Isotetradecanoyllipoteichoic acid (n=24), linked, unsubstituted + 24 UDPglucose ⇌ 24 H+ + Isotetradecanoyllipoteichoic acid (n=24), linked, glucose substituted + 24 UDP | cytosol | - | SADG_RS11805 or SADG_RS09795 or SADG_RS09800 | -
Isopentadecanoyl-lipoteichoic acid synthesis n=24 linked glucose substituted | Isopentadecanoyllipoteichoic acid (n=24), linked, unsubstituted + 24 UDPglucose ⇌ 24 H+ + Isopentadecanoyllipoteichoic acid (n=24), linked, glucose substituted + 24 UDP | cytosol | - | SADG_RS11805 or SADG_RS09795 or SADG_RS09800 | -
Isohexadecanoyl-lipoteichoic acid synthesis n=24 linked glucose substituted | Isohexadecanoyllipoteichoic acid (n=24), linked, unsubstituted + 24 UDPglucose ⇌ 24 H+ + Isohexadecanoyllipoteichoic acid (n=24), linked, glucose substituted + 24 UDP | cytosol | - | SADG_RS11805 or SADG_RS09800 or SADG_RS09795 | -
Myristoyl-lipoteichoic acid synthesis n=24 unlinked D-alanine substituted | 24 D-alanine + 24 ATP + Myristoyllipoteichoic acid (n=24), linked, unsubstituted → 24 AMP + 24 H2O + Myristoyllipoteichoic acid (n=24), linked, D-alanine substituted + 24 Diphosphate | cytosol | - | SADG_RS11275 | -
Palmitoyl-lipoteichoic acid synthesis n=24 unlinked D-alanine substituted | 24 D-alanine + 24 ATP + Palmitoyllipoteichoic acid (n=24), linked, unsubstituted → 24 AMP + 24 H2O + Palmitoyllipoteichoic acid (n=24), linked, D-alanine substituted + 24 Diphosphate | cytosol | - | SADG_RS11275 | -
Anteisopentadecanoyl-lipoteichoic acid synthesis n=24 unlinked D-alanine substituted | Anteisopentadecanoyllipoteichoic acid (n=24), linked, unsubstituted + 24 D-alanine + 24 ATP → Anteisopentadecanoyllipoteichoic acid (n=24), linked, D-alanine substituted + 24 AMP + 24 H2O + 24 Diphosphate | cytosol | - | SADG_RS11275 | -
Isotetradecanoyl-lipoteichoic acid synthesis n=24 unlinked D-alanine substituted | 24 D-alanine + 24 ATP + Isotetradecanoyllipoteichoic acid (n=24), linked, unsubstituted → 24 AMP + 24 H2O + Isotetradecanoyllipoteichoic acid (n=24), linked, D-alanine substituted + 24 Diphosphate | cytosol | - | SADG_RS11275 | -
Isopentadecanoyl-lipoteichoic acid synthesis n=24 unlinked D-alanine substituted | 24 D-alanine + 24 ATP + Isopentadecanoyllipoteichoic acid (n=24), linked, unsubstituted → 24 AMP + 24 H2O + Isopentadecanoyllipoteichoic acid (n=24), linked, D-alanine substituted + 24 Diphosphate | cytosol | - | SADG_RS11275 | -
Isohexadecanoyl-lipoteichoic acid synthesis n=24 unlinked D-alanine substituted | 24 D-alanine + 24 ATP + Isohexadecanoyllipoteichoic acid (n=24), linked, unsubstituted → 24 AMP + 24 H2O + Isohexadecanoyllipoteichoic acid (n=24), linked, D-alanine substituted + 24 Diphosphate | cytosol | - | SADG_RS11275 | -
myristoyl-lipoteichoic acid synthesis (n=24), linked, N-acetylglucosamine substituted | Myristoyllipoteichoic acid (n=24), linked, unsubstituted + 24 UDP-N-acetyl-alpha-D-glucosamine(2-) ⇌ 24 H+ + Myristoyllipoteichoic acid (n=24), linked, N-acetyl-D-glucosamine + 24 UDP | cytosol | 2.7.8.- | SADG_RS10700 | -
palmitoyl-lipoteichoic acid synthesis (n=24), linked, N-acetylglucosamine substituted | Palmitoyllipoteichoic acid (n=24), linked, unsubstituted + 24 UDP-N-acetyl-alpha-D-glucosamine(2-) ⇌ 24 H+ + Palmitoyllipoteichoic acid (n=24), linked, N-acetyl-D-glucosamine + 24 UDP | cytosol | 2.7.8.- | SADG_RS10700 | -
anteisopentadecanoyl-lipoteichoic acid synthesis (n=24), linked, N-acetylglucosamine substituted | Anteisopentadecanoyllipoteichoic acid (n=24), linked, unsubstituted + 24 UDP-N-acetyl-alpha-D-glucosamine(2-) ⇌ Anteisopentadecanoyllipoteichoic acid (n=24), linked, N-acetyl-D-glucosamine + 24 H+ + 24 UDP | cytosol | 2.7.8.- | SADG_RS10700 | -
isotetradecanoyl-lipoteichoic acid synthesis (n=24), linked, N-acetylglucosamine substituted | Isotetradecanoyllipoteichoic acid (n=24), linked, unsubstituted + 24 UDP-N-acetyl-alpha-D-glucosamine(2-) ⇌ 24 H+ + Isotetradecanoyllipoteichoic acid (n=24), linked, N-acetyl-D-glucosamine + 24 UDP | cytosol | 2.7.8.- | SADG_RS10700 | -
isopentadecanoyl-lipoteichoic acid synthesis (n=24), linked, N-acetylglucosamine substituted | Isopentadecanoyllipoteichoic acid (n=24), linked, unsubstituted + 24 UDP-N-acetyl-alpha-D-glucosamine(2-) ⇌ 24 H+ + Isopentadecanoyllipoteichoic acid (n=24), linked, N-acetyl-D-glucosamine + 24 UDP | cytosol | 2.7.8.- | SADG_RS10700 | -
isohexadecanoyl-lipoteichoic acid synthesis (n=24), linked, N-acetylglucosamine substituted | Isohexadecanoyllipoteichoic acid (n=24), linked, unsubstituted + 24 UDP-N-acetyl-alpha-D-glucosamine(2-) ⇌ 24 H+ + Isohexadecanoyllipoteichoic acid (n=24), linked, N-acetyl-D-glucosamine + 24 UDP | cytosol | 2.7.8.- | SADG_RS10700 | -
UDP-N-acetylenolpyruvoylglucosamine reductase | H+ + NADPH + UDP-N-acetyl-3-O-(1-carboxyvinyl)-D-glucosamine → NADP+ + UDP-N-acetylmuramate | cytosol | 1.1.1.158 | SADG_RS10655 | -
UDP-N-acetylmuramoyl-L-alanine synthetase | L-alanine + ATP + UDP-N-acetylmuramate → ADP + H+ + phosphate + UDP-N-acetylmuramoyl-L-alanine | cytosol | 6.3.2.8 | SADG_RS15460 | -
UDP-N-acetylmuramoyl-L-alanyl-D-glutamate synthetase | ATP + D-Glutamate + UDP-N-acetylmuramoyl-L-alanine → ADP + H+ + phosphate + UDP-N-acetylmuramoyl-L-alanyl-D-glutamate | cytosol | 6.3.2.9 | SADG_RS12790 | -
UDP-N-acetylmuramoyl-L-alanyl-D-glutamyl-meso-2,6-diaminopimelate synthetase | meso-2,6-Diaminoheptanedioate + ATP + UDP-N-acetylmuramoyl-L-alanyl-D-glutamate → ADP + H+ + phosphate + UDP-N-acetylmuramoyl-L-alanyl-D-gamma-glutamyl-meso-2,6-diaminopimelate | cytosol | 6.3.2.13 | - | -
UDP-N-acetylmuramoyl-L-alanyl-D-glutamyl-meso-2,6-diaminopimeloyl-D-alanyl-D-alanine synthetase | D-Alanyl-D-alanine + ATP + UDP-N-acetylmuramoyl-L-alanyl-D-gamma-glutamyl-meso-2,6-diaminopimelate → ADP + H+ + phosphate + UDP-N-acetylmuramoyl-L-alanyl-D-glutamyl-meso-2,6-diaminopimeloyl-D-alanyl-D-alanine | cytosol | 6.3.2.15 | - | -
Undecaprenyl diphosphate synthase | Farnesyl diphosphate + 8 Isopentenyl diphosphate → 8 Diphosphate + Undecaprenyl diphosphate | cytosol | 2.5.1.31 | SADG_RS13165 | -
URFGTT | 2-Octaprenyl-6-methoxy-1,4-benzoquinone + S-Adenosyl-L-methionine → 2-Octaprenyl-3-methyl-6-methoxy-1,4-benzoquinone + S-Adenosyl-L-homocysteine + H+ | cytosol | 2.1.1.- | 585153.3.1746_13.peg or 585153.3.191_13.peg | -

Genes: SADG_RS10700, SADG_RS11275, SADG_RS11260, SADG_RS11265, SADG_RS11270, SADG_RS10160, 585153.3.1057_5_4.peg, SADG_RS13405, SADG_RS13655, SADG_RS13010, SADG_RS11705, SADG_RS12785, SADG_RS14120, SADG_RS15410, 585153.3.2781_3.peg, 585153.3.768_3.peg, SADG_RS09795, SADG_RS09800, SADG_RS11805, SADG_RS16400, SADG_RS10155, SADG_RS16405, SADG_RS10150, SADG_RS07555, SADG_RS13970, SADG_RS12790, SADG_RS15460, SADG_RS10655, SADG_RS10380, SADG_RS13165, 585153.3.1746_13.peg, 585153.3.191_13.peg

Subsystem: Cell wall biosynthesis